KBase model GCF_000012685.1: Valine, leucine and isoleucine degradation
Organism: Myxococcus xanthus DK 1622
22 reactions and 32 genes.
The model file names no subsystems; reactions are grouped by the subsystem or pathway that their identifiers have in BiGG, VMH, KEGG or MetaCyc, so a group may be only a fragment of its pathway.

- NAD + 2-methyl-3-hydroxy-butyryl-CoA ⇌ NADH + H+ + 2-Methylacetoacetyl-CoA in the cytosol. (2S,3S)-3-hydroxy-2-methylbutanoyl-CoA:NAD+ oxidoreductase (EC 1.1.1.178, 1.1.1.35), encoded by MXAN_RS24960 and MXAN_RS18435 and MXAN_RS33820 and fadJ [MXAN_RS26065].
- Acetyl-CoA + Propionyl-CoA ⇌ CoA + 2-Methylacetoacetyl-CoA in the cytosol. acetyl-CoA:propanoyl-CoA 2-C-acetyltransferase (EC 2.3.1.16, 2.3.1.9), encoded by MXAN_RS33825 or (MXAN_RS14350 and MXAN_RS24955 and MXAN_RS28525 and fadI [MXAN_RS26070] and MXAN_RS18395).
- Dihydrolipoamide + Isobutyryl-CoA ⇌ CoA + S-(2-Methylpropionyl)-dihydrolipoamide in the cytosol. 2-methylpropanoyl-CoA:enzyme N6-(dihydrolipoyl)lysine S-(2-methylpropanoyl)transferase (EC 2.3.1.168), encoded by MXAN_RS16745 and MXAN_RS32655 and MXAN_RS20475.
- Lipoamide + 2-Methyl-1-hydroxypropyl-TPP ⇌ TPP + S-(2-Methylpropionyl)-dihydrolipoamide in the cytosol. rxn07431 (EC 1.2.4.4), encoded by MXAN_RS22140 and MXAN_RS22145.
- TPP + H+ + 3MOP ⇌ CO2 + 2-Methyl-1-hydroxybutyl-TPP in the cytosol. rxn07434 (EC 1.2.4.4), encoded by MXAN_RS22140 and MXAN_RS22145.
- Lipoamide + 2-Methyl-1-hydroxybutyl-TPP ⇌ TPP + S-(2-Methylbutanoyl)-dihydrolipoamide-E in the cytosol. rxn07435 (EC 1.2.4.4), encoded by MXAN_RS22140 and MXAN_RS22145.
- Lipoamide + 3-Methyl-1-hydroxybutyl-TPP ⇌ TPP + S-(3-Methylbutanoyl)-dihydrolipoamide-E in the cytosol. rxn07433 (EC 1.2.4.4), encoded by MXAN_RS22140 and MXAN_RS22145.
- TPP + H+ + 3-Methyl-2-oxobutanoate ⇌ CO2 + 2-Methyl-1-hydroxypropyl-TPP in the cytosol. rxn07430 (EC 1.2.4.4), encoded by MXAN_RS22140 and MXAN_RS22145.
- TPP + H+ + 4MOP ⇌ CO2 + 3-Methyl-1-hydroxybutyl-TPP in the cytosol. rxn07432 (EC 1.2.4.4), encoded by MXAN_RS22140 and MXAN_RS22145.
- Dihydrolipoamide + Isovaleryl-CoA ⇌ CoA + S-(3-Methylbutanoyl)-dihydrolipoamide-E in the cytosol. 3-methylbutanoyl-CoA:enzyme N6-(dihydrolipoyl)lysine S-(3-methylbutanoyl)transferase (EC 2.3.1.168), encoded by MXAN_RS16745 and MXAN_RS32655 and MXAN_RS20475.
- Dihydrolipoamide + 2-Methylbutyryl-CoA ⇌ CoA + S-(2-Methylbutanoyl)-dihydrolipoamide-E in the cytosol. (S)-2-methylbutanoyl-CoA:enzyme N6-(dihydrolipoyl)lysine S-(2-methylbutanoyl)transferase (EC 2.3.1.168), encoded by MXAN_RS16745 and MXAN_RS32655 and MXAN_RS20475.
- HMG-CoA ⇌ H2O + 3-Methylglutaconyl-CoA in the cytosol. (S)-3-Hydroxy-3-methylglutaryl-CoA hydro-lyase (trans-3-methylglutaconyl-CoA-forming) (EC 4.2.1.18), encoded by MXAN_RS19150 and MXAN_RS18225 and MXAN_RS13140.
- ATP + H2CO3 + Dimethylacryloyl-CoA ⇌ ADP + Phosphate + H+ + 3-Methylglutaconyl-CoA in the cytosol. 3-Methylcrotonoyl-CoA:carbon-dioxide ligase (ADP-forming) (EC 6.4.1.4), encoded by MXAN_RS27110 and MXAN_RS18235.
- 2-Oxoglutarate + L-Isoleucine ⇌ L-Glutamate + 3MOP in the cytosol. L-Isoleucine:2-oxoglutarate aminotransferase (EC 2.6.1.42), encoded by MXAN_RS14465.
- 2-Oxoglutarate + L-Valine ⇌ L-Glutamate + 3-Methyl-2-oxobutanoate in the cytosol. L-Valine:2-oxoglutarate aminotransferase (EC 2.6.1.42, 2.6.1.6), encoded by MXAN_RS14465.
- 2-Oxoglutarate + L-Leucine ⇌ L-Glutamate + 4MOP in the cytosol. L-Leucine:2-oxoglutarate aminotransferase (EC 2.6.1.42, 2.6.1.6, 2.6.1.67), encoded by MXAN_RS14465.
- H2O + NAD + L-Leucine ⇌ NADH + NH3 + H+ + 4MOP in the cytosol. L-leucine:NAD+ oxidoreductase(deaminating) (EC 1.4.1.9), encoded by MXAN_RS05155.
- H2O + NAD + L-Valine ⇌ NADH + NH3 + H+ + 3-Methyl-2-oxobutanoate in the cytosol. L-Valine:NAD+ oxidoreductase(deaminating) (EC 1.4.1.-, 1.4.1.23, 1.4.1.9), encoded by MXAN_RS05155.
- H2O + Methacrylyl-CoA ⇌ (S)-3-Hydroxyisobutyryl-CoA in the cytosol. (S)-3-Hydroxyisobutyryl-CoA hydro-lyase (EC 4.2.1.17), encoded by MXAN_RS13070 or (MXAN_RS26890 and MXAN_RS09865 and MXAN_RS31985 and MXAN_RS19145 and MXAN_RS34655 and MXAN_RS33820 and fadJ [MXAN_RS26065] and MXAN_RS27100).
- 2-methyl-3-hydroxy-butyryl-CoA ⇌ H2O + Tiglyl-CoA in the cytosol. (2S,3S)-3-Hydroxy-2-methylbutanoyl-CoA hydro-liase (EC 4.2.1.17), encoded by (MXAN_RS26890 and MXAN_RS09865 and MXAN_RS31985 and MXAN_RS19145 and MXAN_RS34655 and MXAN_RS33820 and fadJ [MXAN_RS26065] and MXAN_RS27100) or MXAN_RS24960.
- L-methylmalonyl-CoA ⇌ D-methylmalonyl-CoA in the cytosol. Methylmalonyl-CoA epimerase (EC 5.1.99.1), encoded by MXAN_RS17340.
- L-methylmalonyl-CoA ⇌ Succinyl-CoA in the cytosol. (R)-Methylmalonyl-CoA CoA-carbonylmutase (EC 5.4.99.2), encoded by scpA [MXAN_RS10935] and MXAN_RS10925.

Genes: MXAN_RS22140, MXAN_RS22145, MXAN_RS24960, MXAN_RS18435, MXAN_RS33820, fadJ, MXAN_RS16745, MXAN_RS32655, MXAN_RS20475, MXAN_RS19150, MXAN_RS18225, MXAN_RS13140, MXAN_RS14465, MXAN_RS05155, MXAN_RS13070, MXAN_RS26890, MXAN_RS09865, MXAN_RS31985, MXAN_RS19145, MXAN_RS34655, MXAN_RS27100, MXAN_RS17340, scpA, MXAN_RS10925, MXAN_RS27110, MXAN_RS18235, MXAN_RS33825, MXAN_RS14350, MXAN_RS24955, MXAN_RS28525, fadI, MXAN_RS18395